A KEGG organism pathway
Organism: Pantoea sp. PSNIH1 (Prokaryotes > Bacteria > Enterobacteria > Pantoea)
Derived from the reference map by orthology, which does not show that the pathway is active here.

Reaction sequence 1:
(1) beta-D-Glucose 6-phosphate => D-Glucono-1,5-lactone 6-phosphate. beta-D-Glucose 6-phosphate + NADP+ <=> D-Glucono-1,5-lactone 6-phosphate + NADPH + H+ (R02736, EC 1.1.1.363, 1.1.1.49). Catalysed by glucose-6-phosphate 1-dehydrogenase: PSNIH1_14720. Alternatively: beta-D-Glucose 6-phosphate + NAD+ <=> D-Glucono-1,5-lactone 6-phosphate + NADH + H+ (R10907, EC 1.1.1.363). Catalysed by glucose-6-phosphate 1-dehydrogenase: PSNIH1_14720.
(2) D-Glucono-1,5-lactone 6-phosphate => 6-Phospho-D-gluconate. D-Glucono-1,5-lactone 6-phosphate + H2O <=> 6-Phospho-D-gluconate (R02035, EC 3.1.1.31). Catalysed by 6-phosphogluconolactonase: PSNIH1_10525, PSNIH1_13345.
(3) 6-Phospho-D-gluconate => D-Ribulose 5-phosphate. 6-Phospho-D-gluconate + NADP+ <=> D-Ribulose 5-phosphate + CO2 + NADPH + H+ (R01528, EC 1.1.1.44). Catalysed by 6-phosphogluconate dehydrogenase: PSNIH1_15885. Alternatively: 6-Phospho-D-gluconate + NAD+ <=> D-Ribulose 5-phosphate + CO2 + NADH + H+ (R10221, EC 1.1.1.343). Catalysed by 6-phosphogluconate dehydrogenase: PSNIH1_15885.
(4) D-Ribulose 5-phosphate <=> D-Xylulose 5-phosphate (R01529, EC 5.1.3.1). Catalysed by ribulose-phosphate 3-epimerase: PSNIH1_04610.
(5) From the product of step 3: D-Ribulose 5-phosphate <=> D-Ribose 5-phosphate. D-Ribose 5-phosphate <=> D-Ribulose 5-phosphate (R01056, EC 5.3.1.6). Catalysed by ribose 5-phosphate isomerase A: PSNIH1_02475; ribose 5-phosphate isomerase B: PSNIH1_13310.
(6) D-Ribose 5-phosphate + D-Xylulose 5-phosphate <=> Sedoheptulose 7-phosphate + D-Glyceraldehyde 3-phosphate. Sedoheptulose 7-phosphate + D-Glyceraldehyde 3-phosphate <=> D-Ribose 5-phosphate + D-Xylulose 5-phosphate (R01641, EC 2.2.1.1). Catalysed by transketolase: PSNIH1_02525, PSNIH1_01050.
(7) Sedoheptulose 7-phosphate + D-Glyceraldehyde 3-phosphate <=> D-Erythrose 4-phosphate + D-Fructose 6-phosphate (R08575, EC 2.2.1.2). Catalysed by transaldolase: PSNIH1_01045, PSNIH1_08145.
(8) D-Erythrose 4-phosphate + D-Xylulose 5-phosphate <=> D-Fructose 6-phosphate + D-Glyceraldehyde 3-phosphate. D-Fructose 6-phosphate + D-Glyceraldehyde 3-phosphate <=> D-Erythrose 4-phosphate + D-Xylulose 5-phosphate (R01067, EC 2.2.1.1). Catalysed by transketolase: PSNIH1_02525, PSNIH1_01050.
(9) D-Fructose 6-phosphate <=> alpha-D-Glucose 6-phosphate. alpha-D-Glucose 6-phosphate <=> D-Fructose 6-phosphate (R13199, EC 5.3.1.9). Catalysed by glucose-6-phosphate isomerase: pgi (PSNIH1_06810).
(10) alpha-D-Glucose 6-phosphate <=> beta-D-Glucose 6-phosphate (R02739, EC 5.3.1.9). Catalysed by glucose-6-phosphate isomerase: pgi.

Reaction sequence 2 (genes listed for only part of it):
(1) D-Ribulose 5-phosphate + Formaldehyde <=> D-arabino-Hex-3-ulose 6-phosphate. Reaction R05338. No gene is listed for this step.
(2) D-arabino-Hex-3-ulose 6-phosphate <=> D-Fructose 6-phosphate. Reaction R05339. No gene is listed for this step.
(3) D-Fructose 6-phosphate => D-Fructose 1,6-bisphosphate. ATP + D-Fructose 6-phosphate <=> ADP + D-Fructose 1,6-bisphosphate (R00756, EC 2.7.1.11). Catalysed by 6-phosphofructokinase 1: PSNIH1_05305.
(4) D-Fructose 1,6-bisphosphate <=> D-Glyceraldehyde 3-phosphate. D-Fructose 1,6-bisphosphate <=> Glycerone phosphate + D-Glyceraldehyde 3-phosphate (R01068, EC 4.1.2.13). Catalysed by fructose-bisphosphate aldolase, class II: PSNIH1_02510, PSNIH1_15650.

Further reactions:
2-Dehydro-3-deoxy-6-phospho-D-gluconate <=> D-Glyceraldehyde 3-phosphate + Pyruvate (R05605, EC 4.1.2.14). Catalysed by 2-dehydro-3-deoxyphosphogluconate aldolase / (4S)-4-hydroxy-2-oxoglutarate aldolase: PSNIH1_14715.
D-Ribose 5-phosphate <=> 5-Phospho-alpha-D-ribose 1-diphosphate. ATP + D-Ribose 5-phosphate <=> AMP + 5-Phospho-alpha-D-ribose 1-diphosphate (R01049, EC 2.7.6.1). Catalysed by ribose-phosphate pyrophosphokinase: PSNIH1_14940.
2-Dehydro-3-deoxy-D-gluconate => 2-Dehydro-3-deoxy-6-phospho-D-gluconate. ATP + 2-Dehydro-3-deoxy-D-gluconate <=> ADP + 2-Dehydro-3-deoxy-6-phospho-D-gluconate (R01541, EC 2.7.1.45). Catalysed by 2-dehydro-3-deoxygluconokinase: PSNIH1_05990.
D-Xylulose 5-phosphate => D-Glyceraldehyde 3-phosphate. D-Xylulose 5-phosphate + Orthophosphate <=> Acetyl phosphate + D-Glyceraldehyde 3-phosphate + H2O (R01621, EC 4.1.2.9). Catalysed by xylulose-5-phosphate/fructose-6-phosphate phosphoketolase: PSNIH1_12275.
D-Fructose 1,6-bisphosphate => D-Fructose 6-phosphate. D-Fructose 1,6-bisphosphate + H2O <=> D-Fructose 6-phosphate + Orthophosphate (R00762, EC 3.1.3.11). Catalysed by fructose-1,6-bisphosphatase II: PSNIH1_05270; fructose-1,6-bisphosphatase I: PSNIH1_03805.
alpha-D-Glucose 6-phosphate <=> beta-D-Fructose 6-phosphate (R02740, EC 5.3.1.9). Catalysed by glucose-6-phosphate isomerase: pgi.
D-Gluconic acid => 6-Phospho-D-gluconate. ATP + D-Gluconic acid <=> ADP + 6-Phospho-D-gluconate (R01737, EC 2.7.1.12). Catalysed by gluconokinase: gntK (PSNIH1_06990).
D-Gluconic acid <=> 2-Keto-D-gluconic acid. D-Gluconic acid + NADP+ <=> 2-Keto-D-gluconic acid + NADPH + H+ (R01739, EC 1.1.1.215). Catalysed by glyoxylate/hydroxypyruvate/2-ketogluconate reductase: PSNIH1_05980.
D-Gluconic acid => 2-Keto-D-gluconic acid. D-Gluconic acid + FAD <=> 2-Keto-D-gluconic acid + FADH2 (R01741, EC 1.1.99.3). Catalysed by gluconate 2-dehydrogenase alpha chain: PSNIH1_07255, PSNIH1_07810; gluconate 2-dehydrogenase gamma chain: PSNIH1_07250, PSNIH1_07805.
D-Ribose <=> D-Ribose 5-phosphate. ATP + D-Ribose <=> ADP + D-Ribose 5-phosphate (R01051, EC 2.7.1.15). Catalysed by ribokinase: PSNIH1_05695, PSNIH1_01110.
alpha-D-Ribose 1-phosphate <=> D-Ribose 5-phosphate (R01057, EC 5.4.2.2, 5.4.2.7). Catalysed by phosphoglucomutase: PSNIH1_10260; phosphopentomutase: PSNIH1_02800.
beta-D-Glucose <=> D-Glucono-1,5-lactone. beta-D-Glucose + NAD+ <=> D-Glucono-1,5-lactone + NADH + H+ (R01520, EC 1.1.1.47). Catalysed by glucose 1-dehydrogenase: PSNIH1_p00395.
beta-D-Glucose <=> D-Glucono-1,5-lactone. beta-D-Glucose + NADP+ <=> D-Glucono-1,5-lactone + NADPH + H+ (R01521, EC 1.1.1.47). Catalysed by glucose 1-dehydrogenase: PSNIH1_p00395.
2-Deoxy-D-ribose 1-phosphate <=> 2-Deoxy-D-ribose 5-phosphate (R02749, EC 5.4.2.7). Catalysed by phosphopentomutase: PSNIH1_02800.
2-Deoxy-D-ribose 5-phosphate <=> D-Glyceraldehyde 3-phosphate. 2-Deoxy-D-ribose 5-phosphate <=> D-Glyceraldehyde 3-phosphate + Acetaldehyde (R01066, EC 4.1.2.4). Catalysed by deoxyribose-phosphate aldolase: PSNIH1_02810.
Deoxyribose <=> 2-Deoxy-D-ribose 5-phosphate. 2-Deoxy-D-ribose 5-phosphate + ADP <=> Deoxyribose + ATP (R02750, EC 2.7.1.15). Catalysed by ribokinase: PSNIH1_05695, PSNIH1_01110.
D-Glucose => D-Glucono-1,5-lactone. D-Glucose + Ubiquinone <=> D-Glucono-1,5-lactone + Ubiquinol (R06620, EC 1.1.5.2). Catalysed by quinoprotein glucose dehydrogenase: PSNIH1_07310, PSNIH1_13300, PSNIH1_p00040.

Name of this pathway: Pentose phosphate pathway - Pantoea sp. PSNIH1
KEGG pathway pant00030
Class: Metabolism > Carbohydrate metabolism

Modules complete in this genome:
Pentose phosphate pathway (Pentose phosphate cycle) (M00004)
PRPP biosynthesis, ribose-5P => PRPP (M00005)
Pentose phosphate pathway, oxidative phase, glucose-6P => ribulose-5P (M00006)
Pentose phosphate pathway, non-oxidative phase, fructose-6P => ribose-5P (M00007)
